One subsystem of AGORA 1.03 Salmonella enterica enterica sv Typhimurium LT2, a genome-scale metabolic model of Salmonella enterica enterica sv Typhimurium LT2: 207 reactions and 108 genes.

1. Demand for ATP, Cytosolic
   ATP + H2O => ADP + H+ + phosphate  (cytosol)

2. exchange reaction for Pyridoxamine
   Pyridoxamine <=>  (extracellular space)
   Genes: 99287.1.peg.2540 or 99287.1.peg.4206

3. exchange reaction for Pyridoxal
   Pyridoxal <=>  (extracellular space)
   Genes: 99287.1.peg.2540 or 99287.1.peg.4206

4. exchange reaction for Pyridoxine
   Pyridoxine <=>  (extracellular space)
   Genes: 99287.1.peg.2540 or 99287.1.peg.4206

5. DNA replication
   => DNA replication  (cytosol)
   Genes: (99287.1.peg.1162 and 99287.1.peg.1660 and 99287.1.peg.2195 and 99287.1.peg.229 and 99287.1.peg.2343 and 99287.1.peg.2412 and 99287.1.peg.3065 and 99287.1.peg.3072 and 99287.1.peg.3101 and 99287.1.peg.3709 and 99287.1.peg.3711 and 99287.1.peg.3712 and 99287.1.peg.3810 and 99287.1.peg.3949 and 99287.1.peg.4094 and 99287.1.peg.4486 and 99287.1.peg.469 and 99287.1.peg.626) or (99287.1.peg.1162 and 99287.1.peg.1660 and 99287.1.peg.2195 and 99287.1.peg.229 and 99287.1.peg.2343 and 99287.1.peg.3065 and 99287.1.peg.3072 and 99287.1.peg.3101 and 99287.1.peg.3709 and 99287.1.peg.3711 and 99287.1.peg.3712 and 99287.1.peg.3810 and 99287.1.peg.3949 and 99287.1.peg.4486 and 99287.1.peg.469 and 99287.1.peg.626)

6. Protein biosynthesis
   => Protein biosynthesis  (cytosol)
   Genes: (99287.1.peg.1152 and 99287.1.peg.1290 and 99287.1.peg.1292 and 99287.1.peg.1293 and 99287.1.peg.1294 and 99287.1.peg.1295 and 99287.1.peg.1403 and 99287.1.peg.1841 and 99287.1.peg.1849 and 99287.1.peg.2080 and 99287.1.peg.214 and 99287.1.peg.2335 and 99287.1.peg.234 and 99287.1.peg.239 and 99287.1.peg.2436 and 99287.1.peg.2582 and 99287.1.peg.2585 and 99287.1.peg.2725 and 99287.1.peg.2933 and 99287.1.peg.3100 and 99287.1.peg.3172 and 99287.1.peg.3189 and 99287.1.peg.3190 and 99287.1.peg.3230 and 99287.1.peg.3231 and 99287.1.peg.3288 and 99287.1.peg.3295 and 99287.1.peg.3297 and 99287.1.peg.3298 and 99287.1.peg.3299 and 99287.1.peg.3300 and 99287.1.peg.3302 and 99287.1.peg.3303 and 99287.1.peg.3304 and 99287.1.peg.3305 and 99287.1.peg.3306 and 99287.1.peg.3307 and 99287.1.peg.3308 and 99287.1.peg.3309 and 99287.1.peg.3310 and 99287.1.peg.3311 and 99287.1.peg.3312 and 99287.1.peg.3313 and 99287.1.peg.3314 and 99287.1.peg.3315 and 99287.1.peg.3316 and 99287.1.peg.3317 and 99287.1.peg.3318 and 99287.1.peg.3319 and 99287.1.peg.3320 and 99287.1.peg.3321 and 99287.1.peg.3322 and 99287.1.peg.3328 and 99287.1.peg.3329 and 99287.1.peg.3361 and 99287.1.peg.3531 and 99287.1.peg.3532 and 99287.1.peg.3603 and 99287.1.peg.3604 and 99287.1.peg.3713 and 99287.1.peg.3950 and 99287.1.peg.3992 and 99287.1.peg.3993 and 99287.1.peg.3994 and 99287.1.peg.4225 and 99287.1.peg.4227 and 99287.1.peg.4228 and 99287.1.peg.4303 and 99287.1.peg.4335 and 99287.1.peg.44 and 99287.1.peg.454 and 99287.1.peg.455 and 99287.1.peg.47 and 99287.1.peg.522 and 99287.1.peg.628 and 99287.1.peg.929 and 99287.1.peg.965) or (99287.1.peg.1152 and 99287.1.peg.1290 and 99287.1.peg.1292 and 99287.1.peg.1293 and 99287.1.peg.1294 and 99287.1.peg.1295 and 99287.1.peg.1403 and 99287.1.peg.1841 and 99287.1.peg.1849 and 99287.1.peg.2080 and 99287.1.peg.214 and 99287.1.peg.2335 and 99287.1.peg.234 and 99287.1.peg.239 and 99287.1.peg.2436 and 99287.1.peg.2582 and 99287.1.peg.2585 and 99287.1.peg.2725 and 99287.1.peg.2933 and 99287.1.peg.3100 and 99287.1.peg.3172 and 99287.1.peg.3189 and 99287.1.peg.3190 and 99287.1.peg.3230 and 99287.1.peg.3231 and 99287.1.peg.3288 and 99287.1.peg.3295 and 99287.1.peg.3297 and 99287.1.peg.3298 and 99287.1.peg.3299 and 99287.1.peg.3300 and 99287.1.peg.3302 and 99287.1.peg.3303 and 99287.1.peg.3304 and 99287.1.peg.3305 and 99287.1.peg.3306 and 99287.1.peg.3307 and 99287.1.peg.3308 and 99287.1.peg.3309 and 99287.1.peg.3310 and 99287.1.peg.3311 and 99287.1.peg.3312 and 99287.1.peg.3313 and 99287.1.peg.3314 and 99287.1.peg.3315 and 99287.1.peg.3316 and 99287.1.peg.3317 and 99287.1.peg.3318 and 99287.1.peg.3319 and 99287.1.peg.3320 and 99287.1.peg.3321 and 99287.1.peg.3322 and 99287.1.peg.3328 and 99287.1.peg.3329 and 99287.1.peg.3361 and 99287.1.peg.3531 and 99287.1.peg.3532 and 99287.1.peg.3603 and 99287.1.peg.3604 and 99287.1.peg.3713 and 99287.1.peg.3950 and 99287.1.peg.3992 and 99287.1.peg.3993 and 99287.1.peg.3994 and 99287.1.peg.4225 and 99287.1.peg.4227 and 99287.1.peg.4228 and 99287.1.peg.4303 and 99287.1.peg.44 and 99287.1.peg.47 and 99287.1.peg.522 and 99287.1.peg.628 and 99287.1.peg.929 and 99287.1.peg.965) or (99287.1.peg.1152 and 99287.1.peg.1290 and 99287.1.peg.1292 and 99287.1.peg.1293 and 99287.1.peg.1294 and 99287.1.peg.1295 and 99287.1.peg.1403 and 99287.1.peg.1841 and 99287.1.peg.1849 and 99287.1.peg.2080 and 99287.1.peg.214 and 99287.1.peg.2335 and 99287.1.peg.234 and 99287.1.peg.239 and 99287.1.peg.2436 and 99287.1.peg.2582 and 99287.1.peg.2585 and 99287.1.peg.2725 and 99287.1.peg.2933 and 99287.1.peg.3100 and 99287.1.peg.3172 and 99287.1.peg.3189 and 99287.1.peg.3190 and 99287.1.peg.3230 and 99287.1.peg.3231 and 99287.1.peg.3288 and 99287.1.peg.3295 and 99287.1.peg.3297 and 99287.1.peg.3298 and 99287.1.peg.3299 and 99287.1.peg.3300 and 99287.1.peg.3302 and 99287.1.peg.3303 and 99287.1.peg.3304 and 99287.1.peg.3305 and 99287.1.peg.3306 and 99287.1.peg.3307 and 99287.1.peg.3308 and 99287.1.peg.3309 and 99287.1.peg.3310 and 99287.1.peg.3311 and 99287.1.peg.3312 and 99287.1.peg.3313 and 99287.1.peg.3314 and 99287.1.peg.3315 and 99287.1.peg.3316 and 99287.1.peg.3317 and 99287.1.peg.3318 and 99287.1.peg.3319 and 99287.1.peg.3320 and 99287.1.peg.3321 and 99287.1.peg.3322 and 99287.1.peg.3328 and 99287.1.peg.3329 and 99287.1.peg.3531 and 99287.1.peg.3532 and 99287.1.peg.3603 and 99287.1.peg.3604 and 99287.1.peg.3713 and 99287.1.peg.3950 and 99287.1.peg.3992 and 99287.1.peg.3993 and 99287.1.peg.3994 and 99287.1.peg.4225 and 99287.1.peg.4227 and 99287.1.peg.4228 and 99287.1.peg.4303 and 99287.1.peg.4335 and 99287.1.peg.44 and 99287.1.peg.47 and 99287.1.peg.522 and 99287.1.peg.628 and 99287.1.peg.929 and 99287.1.peg.965)

7. RNA transcription
   => RNA transcription  (cytosol)
   Genes: 99287.1.peg.1195 and 99287.1.peg.2495 and 99287.1.peg.2583 and 99287.1.peg.3095 and 99287.1.peg.3102 and 99287.1.peg.3176 and 99287.1.peg.3296 and 99287.1.peg.3571 and 99287.1.peg.3714 and 99287.1.peg.3995 and 99287.1.peg.3996

Boundary reactions, cytosol, leaves the system: 4-Hydroxy-benzyl alcohol; 5-deoxyribose; 5-Methylthio-D-ribose; S-Adenosyl-4-methylthio-2-oxobutanoate; Biotin; cardiolipin (tetratetradecanoyl, n-C14:0); cardiolipin (tetrahexadecanoyl, n-C16:0); cardiolipin (tetraoctadecanoyl, n-C18:0); cardiolipin (12-methyl-tetradecanoyl, anteiso-C15); cardiolipin (14-methyl-hexadecanoyl, anteiso-C17); cardiolipin (12-methyl-tridecanoyl, iso-C14); cardiolipin (13-methyl-tetradecanoyl, iso-C15); cardiolipin (14-methyl-pentadecanoyl, iso-C16); cardiolipin (15-methyl-hexadecanoyl, iso-C17); 5-Deoxyadenosine; KDO(2)-lipid IV(A) with laurate.

Boundary reactions, cytosol, both ways: 4,5-dihydroxy-2,3-pentanedione; Produced biomass; 5,6-Dimethylbenzimidazole; Sulfur.

Boundary reactions, extracellular space, both ways: (S)-propane-1,2-diol; 1,5-Diaminopentane; 2-Dehydro-3-deoxy-D-gluconate; (3,4-dihydroxyphenyl)acetate; 3-Hydroxyphenylacetate; 4-hydroxybenzoate; 5-Methylthioadenosine; acetate; acetaldehyde; N-acetyl-D-glucosamine; N-acetylneuraminate; Adenosine; Adenosylcobalamin; 2-Oxoglutarate; D-alanine; L-alanine; L-alanyl-L-aspartate; L-alanyl-L-glutamine; L-alanyl-L-glutamate; L-alanylglycine; L-alanyl-L-histidine; L-alanyl-L-leucine; L-alanyl-L-threonine; Allantoin; L-arabinose; L-argininium(1+); L-asparagine; L-aspartate(1-); Biotin; butyrate; calcium(2+); Cob(I)alamin; Cob(II)alamin; Cadmium; L-cysteinylglycine; Citrate; Chloride; carbon dioxide; Co2+; L-Carnitine; cytosine; crotonobetaine; Cu2+; L-cysteine; Cytidine; 2-deoxyadenosine; Deoxycytidine; laurate; Deoxyguanosine; Deoxyinosine; Dimethyl sulfide; Dimethyl sulfoxide; 2-deoxy-D-ribose; Deoxyuridine; etha; ethanol; Fe2+; Fe3+; Ferrichrome; Folate; Formate; D-Fructose; L-Fucose 1-phosphate; L-fucose; Fumarate; D-Glucose 6-phosphate; D-Galactose; D-Galactarate; D-Galactonate; galactitol; D-Galacturonate; D-Glucosamine; gamma-butyrobetaine; glycolaldehyde; D-glucose; D-gluconate; D-glucarate(2-); D-glucuronate; L-glutamine; L-glutamate(1-); Glycine; Glycyl-L-asparagine; Glycyl-L-aspartate; glycine betaine; Glycerol; Glycerol 3-phosphate; Gly-Cys; Glycyl-L-glutamine; Glycyl-L-glutamate; Glycylleucine; Glycyl-L-methionine; Glycylphenylalanine; Glycylproline; Glycyl-L-tyrosine; Guanosine; proton; Hydrogen; Water; Hydrogen sulfide; Hexadecanoate (n-C16:0); Hg2+; L-histidine; Hypoxanthine; L-Idonate; L-isoleucine; myo-inositol; Inosine; potassium; (R)-lactate; (S)-lactate; L-leucine; L-lysinium(1+); (S)-malate(2-); Maltose; Maltohexaose; maltotriose; D-Mannose; D-Mannose 6-phosphate; mannotriose (beta-1,4); Melibiose; D-Methionine; L-methionine; L-methionyl-L-alanine; L-methionine-R-sulfoxide; L-Methionine Sulfoxide; magnesium; Mn2+; D-Mannitol; Sodium; Nicotinate; Ammonium; nickel; NMN; Nitrite; Nitrate; O2; Oxaloacetate; octadecanoate (n-C18:0); Ornithine; oxalate(2-); Lead; L-phenylalanine; hydrogenphosphate; (R)-Pantothenate; propionate; Diphosphate; Phenylpropanoate; L-proline; Putrescine; pyruvate.

Boundary reactions, extracellular space, both ways: D-ribose; Riboflavin; L-Rhamnose; D-glucitol; selenate; selenite; D-serine; L-serine; sulfate; Spermidine; Succinate; Tetrathionate; Thiamin; L-threonine; Thymidine; trimethylamine; Trimethylamine N-oxide; Trehalose; L-tryptophan; thiosulfate(2-); tetradecanoate (n-C14:0); L-tyrosine; uracil; Urea; Uridine; L-valine; Xanthine; xanthosine; aldehydo-D-xylose; Zinc.

Genes: 99287.1.peg.2540, 99287.1.peg.4206, 99287.1.peg.1162, 99287.1.peg.1660, 99287.1.peg.2195, 99287.1.peg.229, 99287.1.peg.2343, 99287.1.peg.2412, 99287.1.peg.3065, 99287.1.peg.3072, 99287.1.peg.3101, 99287.1.peg.3709, 99287.1.peg.3711, 99287.1.peg.3712, 99287.1.peg.3810, 99287.1.peg.3949, 99287.1.peg.4094, 99287.1.peg.4486, 99287.1.peg.469, 99287.1.peg.626, 99287.1.peg.1152, 99287.1.peg.1290, 99287.1.peg.1292, 99287.1.peg.1293, 99287.1.peg.1294, 99287.1.peg.1295, 99287.1.peg.1403, 99287.1.peg.1841, 99287.1.peg.1849, 99287.1.peg.2080, 99287.1.peg.214, 99287.1.peg.2335, 99287.1.peg.234, 99287.1.peg.239, 99287.1.peg.2436, 99287.1.peg.2582, 99287.1.peg.2585, 99287.1.peg.2725, 99287.1.peg.2933, 99287.1.peg.3100, 99287.1.peg.3172, 99287.1.peg.3189, 99287.1.peg.3190, 99287.1.peg.3230, 99287.1.peg.3231, 99287.1.peg.3288, 99287.1.peg.3295, 99287.1.peg.3297, 99287.1.peg.3298, 99287.1.peg.3299, 99287.1.peg.3300, 99287.1.peg.3302, 99287.1.peg.3303, 99287.1.peg.3304, 99287.1.peg.3305, 99287.1.peg.3306, 99287.1.peg.3307, 99287.1.peg.3308, 99287.1.peg.3309, 99287.1.peg.3310, 99287.1.peg.3311, 99287.1.peg.3312, 99287.1.peg.3313, 99287.1.peg.3314, 99287.1.peg.3315, 99287.1.peg.3316, 99287.1.peg.3317, 99287.1.peg.3318, 99287.1.peg.3319, 99287.1.peg.3320, 99287.1.peg.3321, 99287.1.peg.3322, 99287.1.peg.3328, 99287.1.peg.3329, 99287.1.peg.3361, 99287.1.peg.3531, 99287.1.peg.3532, 99287.1.peg.3603, 99287.1.peg.3604, 99287.1.peg.3713, 99287.1.peg.3950, 99287.1.peg.3992, 99287.1.peg.3993, 99287.1.peg.3994, 99287.1.peg.4225, 99287.1.peg.4227, 99287.1.peg.4228, 99287.1.peg.4303, 99287.1.peg.4335, 99287.1.peg.44, 99287.1.peg.454, 99287.1.peg.455, 99287.1.peg.47, 99287.1.peg.522, 99287.1.peg.628, 99287.1.peg.929, 99287.1.peg.965, 99287.1.peg.1195, 99287.1.peg.2495, 99287.1.peg.2583, 99287.1.peg.3095, 99287.1.peg.3102, 99287.1.peg.3176, 99287.1.peg.3296, 99287.1.peg.3571, 99287.1.peg.3714, 99287.1.peg.3995, 99287.1.peg.3996

Subsystem: Exchange/demand reaction